One subsystem of AGORA2 Parabacteroides merdae ATCC 43184, a genome-scale metabolic model of Parabacteroides merdae ATCC 43184, version 2.01: 11 reactions and 10 genes.
Reactions are grouped by the subsystem they have in other AGORA2 strains.

1. isochorismate synthase, EC 5.4.99.6
   chorismate <-> Isochorismate  (cytoplasm)
   Genes: 411477.4.2424.peg

2. 2-succinyl-5-enolpyruvyl-6-hydroxy-3-cyclohexene-1-carboxylic-acid synthase, EC 2.2.1.9
   2-Oxoglutarate + H+ + Isochorismate -> 2-Succinyl-5-enolpyruvyl-6-hydroxy-3-cyclohexene-1-carboxylate + CO2  (cytoplasm)
   Genes: 411477.4.2238.peg

3. 2-succinyl-6-hydroxy-2,4-cyclohexadiene-1-carboxylate synthase, EC 4.2.99.20
   2-Succinyl-5-enolpyruvyl-6-hydroxy-3-cyclohexene-1-carboxylate -> 2-Succinyl-6-hydroxy-2,4-cyclohexadiene-1-carboxylate + Pyruvate  (cytoplasm)
   Genes: 411477.4.2425.peg

4. O-succinylbenzoate-CoA synthase, EC 4.2.1.-
   2-Succinyl-6-hydroxy-2,4-cyclohexadiene-1-carboxylate -> H2O + o-Succinylbenzoate  (cytoplasm)
   Genes: 411477.4.2240.peg

5. o-succinylbenzoate-CoA ligase, EC 6.2.1.26
   ATP + CoA + o-Succinylbenzoate -> AMP + Diphosphate + O-Succinylbenzoyl-CoA  (cytoplasm)
   Genes: 411477.4.2241.peg

6. naphthoate synthase, EC 4.1.3.36
   O-Succinylbenzoyl-CoA -> CoA + 1,4-Dihydroxy-2-naphthoate  (cytoplasm)
   Genes: 411477.4.2239.peg

7. 1,4-dihydroxy-2-naphthoate octaprenyltransferase (EC 2.5.1.74)
   1,4-Dihydroxy-2-naphthoate + Phytyl diphosphate <-> CO2 + Demethylphylloquinone + H+ + Diphosphate  (cytoplasm)
   Genes: 411477.4.peg.2834

8. 2-heptaprenyl-1,4-naphthoquinone methyltransferase (EC 2.1.1.163), EC 2.1.1.-
   S-Adenosyl-L-methionine + Demethylphylloquinone <-> S-Adenosyl-L-homocysteine + H+ + phylloquinone  (cytoplasm)
   Genes: 411477.4.peg.1176 or 411477.4.peg.1176

9. S-adenosylmethione:2-demthylmenaquinone methyltransferase (menaquinone 8)
   2-Demethylmenaquinone 8 + S-Adenosyl-L-methionine <-> S-Adenosyl-L-homocysteine + H+ + Menaquinone 8  (cytoplasm)
   Genes: 411477.4.1176.peg

10. 1,4-dihydroxy-2-naphthoate octaprenyltransferase
   1,4-Dihydroxy-2-naphthoate + all-trans-Octaprenyl diphosphate -> 2-Demethylmenaquinone 8 + CO2 + H+ + Diphosphate  (cytoplasm)
   Genes: 411477.4.2834.peg

11. 1,4-dihydroxy-2-naphthoate octaprenyltransferase, EC 2.5.1.74
   1,4-Dihydroxy-2-naphthoate + H+ + all-trans-Octaprenyl diphosphate -> 2-Demethylmenaquinol 8 + CO2 + Diphosphate  (cytoplasm)
   Genes: 411477.4.peg.2834

Genes: 411477.4.1176.peg, 411477.4.peg.2834, 411477.4.2834.peg, 411477.4.2424.peg, 411477.4.2239.peg, 411477.4.peg.1176, 411477.4.2238.peg, 411477.4.2425.peg, 411477.4.2241.peg, 411477.4.2240.peg

Subsystem: Ubiquinone and other terpenoid-quinone biosynthesis